Organism: Homo sapiens
Category: Metabolic

Summary
A triglyceride (TG, triacylglycerol, TAG, or triacylglyceride) is an ester derived from glycerol and three fatty acids. Triglycerides are the main constituents of body fat in humans and other animals, as well as vegetable fat. They are also present in the blood to enable the bidirectional transference of adipose fat and blood glucose from the liver, and are a major component of human skin oils. (Wikipedia) De novo biosynthesis of triglycerides is also known as the phosphatidic acid pathway, and it is mainly associated with the liver and adipose tissue. All membrane-localized enzymes are coloured dark green in the image. First, dihydroxyacetone phosphate (or glycerone phosphate) from glycolysis is used by the cytosolic enzyme glycerol-3-phosphate dehydrogenase [NAD(+)] to synthesize sn-glycerol 3-phosphate. Second, the mitochondrial outer membrane enzyme glycerol-3-phosphate acyltransferase esterifies an acyl-group to the sn-1 position of sn-glycerol 3-phosphate to form 1-acyl-sn-glycerol 3-phosphate (lysophosphatidic acid or LPA). The next three steps are localized to the endoplasmic reticulum membrane. The enzyme 1-acyl-sn-glycerol-3-phosphate acyltransferase converts LPA into phosphatidic acid (1,2-diacyl-sn-glycerol 3-phosphate) by esterifying an acyl-group to the sn-2 position of the glycerol backbone. Next, magnesium-dependent phosphatidate phosphatase catalyzes the conversion of phosphatidic acid into diacylglycerol. Last, the enzyme diacylglycerol O-acyltransferase synthesizes triacylglycerol from diacylglycerol and a fatty acyl-CoA.

Steps
1. NADH + Dihydroxyacetone phosphate + Hydrogen Ion => NAD + Glycerol 3-phosphate; catalysed by Glycerol-3-phosphate dehydrogenase [NAD(+)], cytoplasmic (GPD1)
2. Stearoyl-CoA + Glycerol 3-phosphate => Coenzyme A + LPA(18:0/0:0); catalysed by Glycerol-3-phosphate acyltransferase 1, mitochondrial (GPAM)
3. Stearoyl-CoA + LPA(18:0/0:0) => Coenzyme A + PA(18:0/18:0); catalysed by 1-acyl-sn-glycerol-3-phosphate acyltransferase alpha (AGPAT1)
4. Water + PA(18:0/18:0) => DG(18:0/18:0/0:0) + Phosphate; catalysed by Phosphatidate phosphatase LPIN1 (LPIN1)
5. DG(18:0/18:0/0:0) + Myristoleoyl-CoA => Coenzyme A + TG(18:0/18:0/14:1(9Z)); catalysed by Diacylglycerol O-acyltransferase 1 (DGAT1)

Linked pathways
Glycolysis via Dihydroxyacetone phosphate

Proteins
Glycerol-3-phosphate acyltransferase 1, mitochondrial (GPAM, Q9HCL2); Glycerol-3-phosphate dehydrogenase [NAD(+)], cytoplasmic (GPD1, P21695); 1-acyl-sn-glycerol-3-phosphate acyltransferase alpha (AGPAT1, Q99943); Diacylglycerol O-acyltransferase 1 (DGAT1, O75907); Phosphatidate phosphatase LPIN1 (LPIN1, Q14693)

Metabolites
Coenzyme A; DG(18:0/18:0/0:0); Dihydroxyacetone phosphate; Glycerol 3-phosphate; Hydrogen Ion; LPA(18:0/0:0); Myristoleoyl-CoA; NAD; NADH; PA(18:0/18:0); Phosphate; Stearoyl-CoA; TG(18:0/18:0/14:1(9Z)); Water

References
PMID 18238778, PMID 21873652, PMID 16214399, PMID 8944226, PMID 24549054, PMID 7772607, PMID 14702039, PMID 17974005

Pathway: De Novo Triacylglycerol Biosynthesis TG(18:0/18:0/14:1(9Z)) (SMP0018311, PW019186)